Oxidative Phosphorylation in Pyramidobacter piscolens W5455
Subsystem of Pyramidobacter piscolens W5455 (cgj-tang/MAMBO_MCMC_run), a genome-scale metabolic model of Pyramidobacter piscolens W5455. It holds 4 reactions and 10 genes.
The model file names no subsystems; reactions are grouped by the subsystem or pathway that their identifiers have in BiGG, VMH, KEGG or MetaCyc, so a group may be only a fragment of its pathway.

1. ATP synthase (four protons for one ATP) (ATPS4r), EC 3.6.3.14
   ADP [cytosol] + 4 H+ [extracellular] + phosphate [cytosol] <=> ATP [cytosol] + H2O [cytosol] + 3 H+ [cytosol]
   Genes: 352165.3.peg.2021 [g135] and 352165.3.peg.2022 [g136] and 352165.3.peg.2023 [g137] and 352165.3.peg.2024 [g138] and 352165.3.peg.2025 [g139] and 352165.3.peg.2026 [g140] and 352165.3.peg.2027 [g141] and 352165.3.peg.2028 [g142]

2. succinate dehyrdogenase (SUCD4), EC 1.3.99.1
   FADH2 + Ubiquinone-8 <=> FAD + Ubiquinol-8  (cytosol)
   Genes: g.1034.peg.529 [g529] and Unknown [g6]

3. fumarate reductase (FRD7), EC 1.3.99.1
   Fumarate + Ubiquinol-8 => Ubiquinone-8 + Succinate  (cytosol)

4. succinate dehydrogenase (irreversible) (SUCDi), EC 1.3.5.2
   Ubiquinone-8 + Succinate => Fumarate + Ubiquinol-8  (cytosol)
   Genes: Unknown [g6] and g.1034.peg.529 [g529]

Genes: 352165.3.peg.2021, 352165.3.peg.2022, 352165.3.peg.2023, 352165.3.peg.2024, 352165.3.peg.2025, 352165.3.peg.2026, 352165.3.peg.2027, 352165.3.peg.2028, g.1034.peg.529, Unknown